One subsystem of target_model_Cluster09_nrps_t1pks (kaist-sbml/gem), a genome-scale metabolic model of an organism or community that the file does not name: 7 reactions and 14 genes.

1. inositol 2-dehydrogenase, EC 1.1.1.18
   myo-Inositol + NAD+ => H+ + 2-Inosose + NADH  (cytoplasm)
   Genes: SAP1_RS10490 or SAP1_RS37030 or SAP1_RS06675

2. inosose 2,3-dehydratase
   2-Inosose <=> 3,5/4-trihydroxycyclohexa-1,2-dione + H2O  (cytoplasm)
   Genes: SAP1_RS36840 or SAP1_RS27610

3. 3D-(3,5/4)-trihydroxycyclohexane-1,2-dione hydrolase
   3,5/4-trihydroxycyclohexa-1,2-dione + H2O <=> 5-Deoxy glucuronic acid + H+  (cytoplasm)
   Genes: SAP1_RS36805 or SAP1_RS27630 or SAP1_RS14280

4. 5-Deoxy glucuronate isomerase
   5-Deoxy glucuronic acid <=> 2-Deoxy-5-keto-D-gluconic acid  (cytoplasm)
   Genes: SAP1_RS27625 or SAP1_RS36810

5. 5-dehydro-2-deoxygluconokinase
   ATP + 2-Deoxy-5-keto-D-gluconic acid => ADP + 5-dehydro-2-deoxy-D-gluconate 6-phosphate + H+  (cytoplasm)
   Genes: SAP1_RS36820 or SAP1_RS27615

6. myo-Inositol-1-phosphate synthase, EC 5.5.1.4
   D-Glucose 6-phosphate => 1D-myo-Inositol 1-phosphate  (cytoplasm)
   Genes: SCO3243 or SAP1_RS22285

7. myo-Inositol-1-phosphate synthase
   D-Glucose 6-phosphate => 1L-myo-Inositol 1-phosphate  (cytoplasm)
   Genes: SCO3243 or SAP1_RS22285

Genes: SAP1_RS36820, SAP1_RS27615, SAP1_RS27625, SAP1_RS36810, SAP1_RS10490, SAP1_RS37030, SAP1_RS06675, SAP1_RS36840, SAP1_RS27610, SCO3243, SAP1_RS22285, SAP1_RS36805, SAP1_RS27630, SAP1_RS14280

Subsystem: Inositol Phosphate Metabolism